Generated by homology with MetaCyc database (JunGeng/Microbiota-D3), a genome-scale metabolic model of Eshraghiella crossota DSM 2876: subsystems with one or two reactions (part 2 of 4)

plaunotol biosynthesis
1. geranylgeranyl pyrophosphate synthase;geranylgeranyl diohosphate synthase;geranylgeranyl diphosphate synthase;omega,E,E,E-geranyl-geranyl diphosphate synthase;farnesyltranstransferase;fusicoccadiene synthase (FARNESYLTRANSTRANSFERASE-RXN), EC 2.5.1.29
   isopentenyl diphosphate + (2E,6E)-farnesyl diphosphate -> geranylgeranyl diphosphate + diphosphate  (system)
   Genes: WP_005603034.1

stellatic acid biosynthesis
1. geranylgeranyl pyrophosphate synthase;geranylgeranyl diohosphate synthase;geranylgeranyl diphosphate synthase;omega,E,E,E-geranyl-geranyl diphosphate synthase;farnesyltranstransferase;fusicoccadiene synthase (FARNESYLTRANSTRANSFERASE-RXN), EC 2.5.1.29
   isopentenyl diphosphate + (2E,6E)-farnesyl diphosphate -> geranylgeranyl diphosphate + diphosphate  (system)
   Genes: WP_005603034.1

flavin biosynthesis IV (mammalian)
1. riboflavin kinase (RIBOFLAVINKIN-RXN), EC 2.7.1.26
   ATP + riboflavin -> ADP + FMN + H+  (system)
   Genes: NQ527_RS06670
2. FAD synthetase;FMN adenylyltransferase (FADSYN-RXN), EC 2.7.7.2
   ATP + FMN + H+ -> FAD + diphosphate  (system)
   Genes: NQ527_RS06670

L-alanine biosynthesis III
1. cysteine desulfurase;L-cysteine:[protein cysteine] sulfurtransferase (RXN0-308)
   L-cysteine + -Cys- -> L-alanine + C15812  (system)
   Genes: nifS or NQ527_RS06055 or NQ527_RS05830

molybdenum cofactor biosynthesis
1. cysteine desulfurase;L-cysteine:[protein cysteine] sulfurtransferase (RXN0-308)
   L-cysteine + -Cys- -> L-alanine + C15812  (system)
   Genes: nifS or NQ527_RS06055 or NQ527_RS05830

tRNA-uridine 2-thiolation (cytoplasmic)
1. cysteine desulfurase;L-cysteine:[protein cysteine] sulfurtransferase (RXN0-308)
   L-cysteine + -Cys- -> L-alanine + C15812  (system)
   Genes: nifS or NQ527_RS06055 or NQ527_RS05830

tRNA-uridine 2-thiolation (mammalian mitochondria)
1. cysteine desulfurase;L-cysteine:[protein cysteine] sulfurtransferase (RXN0-308)
   L-cysteine + -Cys- -> L-alanine + C15812  (system)
   Genes: nifS or NQ527_RS06055 or NQ527_RS05830

tRNA-uridine 2-thiolation (thermophilic bacteria)
1. cysteine desulfurase;L-cysteine:[protein cysteine] sulfurtransferase (RXN0-308)
   L-cysteine + -Cys- -> L-alanine + C15812  (system)
   Genes: nifS or NQ527_RS06055 or NQ527_RS05830

thiazole biosynthesis I (facultative anaerobic bacteria)
1. cysteine desulfurase;L-cysteine:[protein cysteine] sulfurtransferase (RXN0-308)
   L-cysteine + -Cys- -> L-alanine + C15812  (system)
   Genes: nifS or NQ527_RS06055 or NQ527_RS05830
2. 1-deoxy-D-xylulose-5-phosphate synthase;1-deoxy-D-xylulose 5-phosphate synthase;1-deoxyxylulose-5-phosphate synthase (DXS-RXN), EC 2.2.1.7
   D-glyceraldehyde 3-phosphate + H+ + pyruvate -> CO2 + 1-deoxy-D-xylulose 5-phosphate  (system)
   Genes: NQ527_RS01265 or dxs

D-allose degradation
1. allose-6-phosphate isomerase (RXN0-303)
   aldehydo-D-allose 6-phosphate <-> D-allulose 6-phosphate  (system)
   Genes: rpiB

pyridoxal 5'-phosphate biosynthesis I
1. 1-deoxy-D-xylulose-5-phosphate synthase;1-deoxy-D-xylulose 5-phosphate synthase;1-deoxyxylulose-5-phosphate synthase (DXS-RXN), EC 2.2.1.7
   D-glyceraldehyde 3-phosphate + H+ + pyruvate -> CO2 + 1-deoxy-D-xylulose 5-phosphate  (system)
   Genes: NQ527_RS01265 or dxs

pyrimidine deoxyribonucleotides dephosphorylation
1. dUTP diphosphatase;dUTP pyrophosphohydrolase;deoxyuridine 5'-triphosphate nucleotidohydrolase;deoxyuridine triphosphatase (DUTP-PYROP-RXN), EC 3.6.1.23, 3.6.1.9
   dUTP + H2O -> dUMP + diphosphate + H+  (system)
   Genes: dut

dTDP-3-acetamido-3,6-dideoxy-alpha-D-glucose biosynthesis
1. glucose-1-phosphate thymidylyltransferase;dTDP-glucose pyrophosphorylase (DTDPGLUCOSEPP-RXN), EC 2.7.7.24
   alpha-D-glucopyranose 1-phosphate + H+ + dTTP -> dTDP-alpha-D-glucose + diphosphate  (system)
   Genes: rfbA
2. dTDP-glucose 4,6-dehydratase;dTDP-D-glucose 4,6-dehydratase;dTDP-glucose-4,6-dehydratase (DTDPGLUCDEHYDRAT-RXN), EC 4.2.1.46
   dTDP-alpha-D-glucose -> dTDP-4-dehydro-6-deoxy-alpha-D-glucopyranose + H2O  (system)
   Genes: rfbB

dTDP-3-acetamido-alpha-D-fucose biosynthesis
1. glucose-1-phosphate thymidylyltransferase;dTDP-glucose pyrophosphorylase (DTDPGLUCOSEPP-RXN), EC 2.7.7.24
   alpha-D-glucopyranose 1-phosphate + H+ + dTTP -> dTDP-alpha-D-glucose + diphosphate  (system)
   Genes: rfbA
2. dTDP-glucose 4,6-dehydratase;dTDP-D-glucose 4,6-dehydratase;dTDP-glucose-4,6-dehydratase (DTDPGLUCDEHYDRAT-RXN), EC 4.2.1.46
   dTDP-alpha-D-glucose -> dTDP-4-dehydro-6-deoxy-alpha-D-glucopyranose + H2O  (system)
   Genes: rfbB

dTDP-6-deoxy-alpha-D-allose biosynthesis
1. glucose-1-phosphate thymidylyltransferase;dTDP-glucose pyrophosphorylase (DTDPGLUCOSEPP-RXN), EC 2.7.7.24
   alpha-D-glucopyranose 1-phosphate + H+ + dTTP -> dTDP-alpha-D-glucose + diphosphate  (system)
   Genes: rfbA
2. dTDP-glucose 4,6-dehydratase;dTDP-D-glucose 4,6-dehydratase;dTDP-glucose-4,6-dehydratase (DTDPGLUCDEHYDRAT-RXN), EC 4.2.1.46
   dTDP-alpha-D-glucose -> dTDP-4-dehydro-6-deoxy-alpha-D-glucopyranose + H2O  (system)
   Genes: rfbB

dTDP-D-beta-fucofuranose biosynthesis
1. glucose-1-phosphate thymidylyltransferase;dTDP-glucose pyrophosphorylase (DTDPGLUCOSEPP-RXN), EC 2.7.7.24
   alpha-D-glucopyranose 1-phosphate + H+ + dTTP -> dTDP-alpha-D-glucose + diphosphate  (system)
   Genes: rfbA
2. dTDP-glucose 4,6-dehydratase;dTDP-D-glucose 4,6-dehydratase;dTDP-glucose-4,6-dehydratase (DTDPGLUCDEHYDRAT-RXN), EC 4.2.1.46
   dTDP-alpha-D-glucose -> dTDP-4-dehydro-6-deoxy-alpha-D-glucopyranose + H2O  (system)
   Genes: rfbB

dTDP-D-desosamine biosynthesis
1. glucose-1-phosphate thymidylyltransferase;dTDP-glucose pyrophosphorylase (DTDPGLUCOSEPP-RXN), EC 2.7.7.24
   alpha-D-glucopyranose 1-phosphate + H+ + dTTP -> dTDP-alpha-D-glucose + diphosphate  (system)
   Genes: rfbA
2. dTDP-glucose 4,6-dehydratase;dTDP-D-glucose 4,6-dehydratase;dTDP-glucose-4,6-dehydratase (DTDPGLUCDEHYDRAT-RXN), EC 4.2.1.46
   dTDP-alpha-D-glucose -> dTDP-4-dehydro-6-deoxy-alpha-D-glucopyranose + H2O  (system)
   Genes: rfbB

dTDP-D-ravidosamine and dTDP-4-acetyl-D-ravidosamine biosynthesis
1. glucose-1-phosphate thymidylyltransferase;dTDP-glucose pyrophosphorylase (DTDPGLUCOSEPP-RXN), EC 2.7.7.24
   alpha-D-glucopyranose 1-phosphate + H+ + dTTP -> dTDP-alpha-D-glucose + diphosphate  (system)
   Genes: rfbA
2. dTDP-glucose 4,6-dehydratase;dTDP-D-glucose 4,6-dehydratase;dTDP-glucose-4,6-dehydratase (DTDPGLUCDEHYDRAT-RXN), EC 4.2.1.46
   dTDP-alpha-D-glucose -> dTDP-4-dehydro-6-deoxy-alpha-D-glucopyranose + H2O  (system)
   Genes: rfbB

dTDP-N-acetylthomosamine biosynthesis
1. glucose-1-phosphate thymidylyltransferase;dTDP-glucose pyrophosphorylase (DTDPGLUCOSEPP-RXN), EC 2.7.7.24
   alpha-D-glucopyranose 1-phosphate + H+ + dTTP -> dTDP-alpha-D-glucose + diphosphate  (system)
   Genes: rfbA
2. dTDP-glucose 4,6-dehydratase;dTDP-D-glucose 4,6-dehydratase;dTDP-glucose-4,6-dehydratase (DTDPGLUCDEHYDRAT-RXN), EC 4.2.1.46
   dTDP-alpha-D-glucose -> dTDP-4-dehydro-6-deoxy-alpha-D-glucopyranose + H2O  (system)
   Genes: rfbB

dTDP-N-acetylviosamine biosynthesis
1. glucose-1-phosphate thymidylyltransferase;dTDP-glucose pyrophosphorylase (DTDPGLUCOSEPP-RXN), EC 2.7.7.24
   alpha-D-glucopyranose 1-phosphate + H+ + dTTP -> dTDP-alpha-D-glucose + diphosphate  (system)
   Genes: rfbA
2. dTDP-glucose 4,6-dehydratase;dTDP-D-glucose 4,6-dehydratase;dTDP-glucose-4,6-dehydratase (DTDPGLUCDEHYDRAT-RXN), EC 4.2.1.46
   dTDP-alpha-D-glucose -> dTDP-4-dehydro-6-deoxy-alpha-D-glucopyranose + H2O  (system)
   Genes: rfbB

dTDP-alpha-D-mycaminose biosynthesis
1. glucose-1-phosphate thymidylyltransferase;dTDP-glucose pyrophosphorylase (DTDPGLUCOSEPP-RXN), EC 2.7.7.24
   alpha-D-glucopyranose 1-phosphate + H+ + dTTP -> dTDP-alpha-D-glucose + diphosphate  (system)
   Genes: rfbA
2. dTDP-glucose 4,6-dehydratase;dTDP-D-glucose 4,6-dehydratase;dTDP-glucose-4,6-dehydratase (DTDPGLUCDEHYDRAT-RXN), EC 4.2.1.46
   dTDP-alpha-D-glucose -> dTDP-4-dehydro-6-deoxy-alpha-D-glucopyranose + H2O  (system)
   Genes: rfbB

DIBOA-glucoside biosynthesis
1. Indole-3-glycerol phosphate lyase;;indoleglycerol phosphate aldolase;indole-3-glycerol phosphate lyase (RXN0-2381), EC 4.1.2.8
   (1S,2R)-1-C-(indol-3-yl)glycerol 3-phosphate <-> D-glyceraldehyde 3-phosphate + indole  (system)
   Genes: trpA

L-alanine degradation II (to D-lactate)
1. D-lactate dehydrogenase (DLACTDEHYDROGNAD-RXN), EC 1.1.1.28
   NADH + H+ + pyruvate -> (R)-lactate + NAD+  (system)
   Genes: NQ527_RS11740

vancomycin resistance I
1. D-lactate dehydrogenase (DLACTDEHYDROGNAD-RXN), EC 1.1.1.28
   NADH + H+ + pyruvate -> (R)-lactate + NAD+  (system)
   Genes: NQ527_RS11740

nicotinate degradation III
1. dimethylmaleate hydratase (DIMETHYLMALEATE-HYDRATASE-RXN), EC 4.2.1.85
   (2R,3S)-2,3-dimethylmalate <-> dimethylmaleate + H2O  (system)
   Genes: leuD or leuC

phosphatidate metabolism, as a signaling molecule
1. diacylglycerol kinase (DIACYLGLYKIN-RXN), EC 2.7.1.107
   ATP + 1,2-Diacyl-sn-glycerol -> ADP + 1-acyl-2-hexadecenoyl-sn-glycero-3-phosphate + H+  (system)
   Genes: NQ527_RS04150

guanosine deoxyribonucleotides de novo biosynthesis I
1. dGDP kinase (DGDPKIN-RXN), EC 2.7.4.6
   ATP + dGDP -> ADP + dGTP  (system)
   Genes: NQ527_RS10730

guanosine deoxyribonucleotides de novo biosynthesis II
1. dGDP kinase (DGDPKIN-RXN), EC 2.7.4.6
   ATP + dGDP -> ADP + dGTP  (system)
   Genes: NQ527_RS10730

2'-deoxy-alpha-D-ribose 1-phosphate degradation
1. deoxyribose 1,5-phosphomutase;phosphodeoxyribomutase (D-PPENTOMUT-RXN), EC 5.4.2.7
   2-deoxy-alpha-D-ribose 1-phosphate <-> DEOXY-RIBOSE-5P  (system)
   Genes: NQ527_RS07170
2. deoxyribose-phosphate aldolase (DEOXYRIBOSE-P-ALD-RXN), EC 4.1.2.4
   DEOXY-RIBOSE-5P <-> acetaldehyde + D-glyceraldehyde 3-phosphate  (system)
   Genes: deoC

3-dehydroquinate biosynthesis I
1. 3-deoxy-7-phosphoheptulonate synthase;DAHP synthase (DAHPSYN-RXN), EC 2.5.1.54
   D-erythrose 4-phosphate + phosphoenolpyruvate + H2O <-> 3-deoxy-D-arabino-heptulosonate 7-phosphate + phosphate  (system)
   Genes: NQ527_RS07175 or WP_040331825.1
2. 3-dehydroquinate synthase (3-DEHYDROQUINATE-SYNTHASE-RXN), EC 4.2.3.4
   3-deoxy-D-arabino-heptulosonate 7-phosphate -> 3-dehydroquinate + phosphate  (system)
   Genes: aroB

N6-L-threonylcarbamoyladenosine37-modified tRNA biosynthesis
1. N6-L-threonylcarbamoyladenine synthase (RXN-14570), EC 2.3.1.234
   (L-threonylcarbamoyl)adenylate + 16S -rRNA adenine -> AMP + N6-L-threonylcarbamoyladenine37-tRNAs  (system)
   Genes: tsaD

pyrimidine ribonucleosides degradation
1. cytidine deaminase (CYTIDEAM2-RXN), EC 3.5.4.5
   cytidine + H+ + H2O -> ammonium + uridine  (system)
   Genes: NQ527_RS06280
2. uridine phosphorylase (URPHOS-RXN), EC 2.4.2.2, 2.4.2.3
   phosphate + uridine <-> alpha-D-ribose-1-phosphate + uracil  (system)
   Genes: NQ527_RS07165

pyrimidine ribonucleosides salvage I
1. cytidine deaminase (CYTIDEAM2-RXN), EC 3.5.4.5
   cytidine + H+ + H2O -> ammonium + uridine  (system)
   Genes: NQ527_RS06280

pyrimidine ribonucleosides salvage II
1. cytidine deaminase (CYTIDEAM2-RXN), EC 3.5.4.5
   cytidine + H+ + H2O -> ammonium + uridine  (system)
   Genes: NQ527_RS06280

pyrimidine deoxyribonucleosides salvage
1. 2'-deoxycytidine deaminase (CYTIDEAM-RXN), EC 3.5.4.5
   2'-deoxycytidine + H+ + H2O -> ammonium + 2'-deoxyuridine  (system)
   Genes: NQ527_RS06280
2. dTMP synthase;thymidylate synthase;5,10-methylenetetrahydrofolate:dUMP C-methyltransferase (THYMIDYLATESYN-RXN), EC 2.1.1.45
   dUMP + (-)CH2H4folate -> DIHYDROFOLATE-GLU-N + dTMP  (system)
   Genes: thyA

UTP and CTP dephosphorylation I
1. CTP synthetase;CTP synthase (CTPSYN-RXN), EC 6.3.4.2
   ATP + L-glutamine + UTP + H2O -> ADP + CTP + L-glutamate + 2 H+ + phosphate  (system)
   Genes: NQ527_RS02645

UTP and CTP dephosphorylation II
1. CTP synthetase;CTP synthase (CTPSYN-RXN), EC 6.3.4.2
   ATP + L-glutamine + UTP + H2O -> ADP + CTP + L-glutamate + 2 H+ + phosphate  (system)
   Genes: NQ527_RS02645

L-glutamine biosynthesis III
1. citrate synthase (CITSYN-RXN), EC 2.3.3.16, 2.3.3.1
   acetyl-CoA + oxaloacetate + H2O -> citrate + CoA + H+  (system)
   Genes: NQ527_RS02485 or WP_148357039.1
2. isocitrate dehydrogenase;NADP-dependent isocitrate dehydrogenase;NADP+-dependent isocitrate dehydrogenase (ISOCITDEH-RXN), EC 1.1.1.42
   NADP+ + D-threo-isocitrate <-> 2-oxoglutarate + CO2 + NADPH  (system)
   Genes: NQ527_RS05740

glyoxylate cycle
1. citrate synthase (CITSYN-RXN), EC 2.3.3.16, 2.3.3.1
   acetyl-CoA + oxaloacetate + H2O -> citrate + CoA + H+  (system)
   Genes: NQ527_RS02485 or WP_148357039.1

L-phenylalanine biosynthesis I
1. chorismate mutase (CHORISMATEMUT-RXN), EC 5.4.99.5
   chorismate <-> prephenate  (system)
   Genes: pheA
2. prephenate dehydratase (PREPHENATEDEHYDRAT-RXN), EC 4.2.1.51
   prephenate + H+ <-> CO2 + 3-phenyl-2-oxopropanoate + H2O  (system)
   Genes: pheA

L-phenylalanine biosynthesis II
1. chorismate mutase (CHORISMATEMUT-RXN), EC 5.4.99.5
   chorismate <-> prephenate  (system)
   Genes: pheA

L-tyrosine biosynthesis I
1. chorismate mutase (CHORISMATEMUT-RXN), EC 5.4.99.5
   chorismate <-> prephenate  (system)
   Genes: pheA

L-tyrosine biosynthesis II
1. chorismate mutase (CHORISMATEMUT-RXN), EC 5.4.99.5
   chorismate <-> prephenate  (system)
   Genes: pheA
2. arogenate dehydrogenase (RXN-5682), EC 1.3.1.78
   L-arogenate + NADP+ -> CO2 + NADPH + L-tyrosine  (system)
   Genes: NQ527_RS05695

L-tyrosine biosynthesis III
1. chorismate mutase (CHORISMATEMUT-RXN), EC 5.4.99.5
   chorismate <-> prephenate  (system)
   Genes: pheA

bacilysin biosynthesis
1. chorismate mutase (CHORISMATEMUT-RXN), EC 5.4.99.5
   chorismate <-> prephenate  (system)
   Genes: pheA

salinosporamide A biosynthesis
1. chorismate mutase (CHORISMATEMUT-RXN), EC 5.4.99.5
   chorismate <-> prephenate  (system)
   Genes: pheA

glycocholate metabolism (bacteria)
1. glycocholate hydrolase (CHOLOYLGLYCINE-HYDROLASE-RXN), EC 3.5.1.24
   glycocholate + H2O -> cholate + glycine  (system)
   Genes: bsh or bsh

cell-surface glycoconjugate-linked phosphocholine biosynthesis
1. choline kinase (CHOLINE-KINASE-RXN), EC 2.7.1.32
   ATP + choline -> ADP + phosphocholine + H+  (system)
   Genes: NQ527_RS03605 or NQ527_RS03600
2. choline-phosphate cytidylyltransferase;CTP:phosphocholine cytidylyltransferase;cholinephosphate cytidylyltransferase (2.7.7.15-RXN), EC 2.7.7.15
   CTP + phosphocholine + H+ -> CDP-choline + diphosphate  (system)
   Genes: NQ527_RS03605 or NQ527_RS03600

phosphatidylcholine biosynthesis I
1. choline kinase (CHOLINE-KINASE-RXN), EC 2.7.1.32
   ATP + choline -> ADP + phosphocholine + H+  (system)
   Genes: NQ527_RS03605 or NQ527_RS03600
2. choline-phosphate cytidylyltransferase;CTP:phosphocholine cytidylyltransferase;cholinephosphate cytidylyltransferase (2.7.7.15-RXN), EC 2.7.7.15
   CTP + phosphocholine + H+ -> CDP-choline + diphosphate  (system)
   Genes: NQ527_RS03605 or NQ527_RS03600

plasmalogen biosynthesis
1. choline kinase (CHOLINE-KINASE-RXN), EC 2.7.1.32
   ATP + choline -> ADP + phosphocholine + H+  (system)
   Genes: NQ527_RS03605 or NQ527_RS03600
2. choline-phosphate cytidylyltransferase;CTP:phosphocholine cytidylyltransferase;cholinephosphate cytidylyltransferase (2.7.7.15-RXN), EC 2.7.7.15
   CTP + phosphocholine + H+ -> CDP-choline + diphosphate  (system)
   Genes: NQ527_RS03605 or NQ527_RS03600

L-citrulline degradation
1. carbamate phosphorylase;carbamate kinase (RXN-14196)
   ATP + carbamate <-> ADP + carbamoyl phosphate  (system)
   Genes: arcC
2. L-ornithine carbamoyltransferase;ornithine carbamoyltransferase, catabolic (ORNCARBAMTRANSFER-RXN), EC 2.1.3.3
   carbamoyl phosphate + L-ornithine <-> L-citrulline + H+ + phosphate  (system)
   Genes: argF

allantoin degradation IV (anaerobic)
1. carbamate phosphorylase;carbamate kinase (RXN-14196)
   ATP + carbamate <-> ADP + carbamoyl phosphate  (system)
   Genes: arcC

guadinomine B biosynthesis
1. carbamate phosphorylase;carbamate kinase (RXN-14196)
   ATP + carbamate <-> ADP + carbamoyl phosphate  (system)
   Genes: arcC
2. L-serine--[seryl-carrier protein] ligase;L-serine--[L-seryl-carrier protein] ligase (RXN-16906)
   ATP + L-serine + ACP -> AMP + diphosphate + Seryl-Seryl-Carrier-Proteins  (system)
   Genes: NQ527_RS07200

CMP phosphorylation
1. CMP kinase;cytidine monophosphate kinase (RXN-11832), EC 2.7.4.14, 2.7.4.25
   ATP + CMP <-> ADP + CDP  (system)
   Genes: cmk
2. CDP kinase (CDPKIN-RXN), EC 2.7.4.6
   ATP + CDP -> ADP + CTP  (system)
   Genes: NQ527_RS10730

tunicamycin biosynthesis
1. UTP diphosphatase;UTP pyrophosphatase (RXN-14139), EC 3.6.1.9
   UTP + H2O -> diphosphate + H+ + UMP  (system)
   Genes: NQ527_RS05290
   Evidence: PMID 12218018

cardiolipin biosynthesis I
1. cardiolipin synthase (CARDIOLIPSYN-RXN)
   2 L-1-PHOSPHATIDYL-GLYCEROL -> CARDIOLIPIN + glycerol  (system)
   Genes: cls
2. CDP-diacylglycerol glycerol-3-phosphate 3-phosphatidyltransferase;phosphatidylglycerophosphate synthase;CDP-diacylglycerol--glycerol-3-phosphate 3-phosphatidyltransferase;phosphatidylglycerolphosphate synthase (PHOSPHAGLYPSYN-RXN), EC 2.7.8.5
   CDP-DAG + sn-glycerol 3-phosphate -> CMP + 1-(3-sn-phosphatidyl)-sn-glycerol 3-phosphate + H+  (system)
   Genes: pgsA

L-isoleucine biosynthesis V
1. branched-chain-amino-acid aminotransferase;isoleucine transaminase;L-isoleucine:2-oxoglutarate aminotransferase (BRANCHED-CHAINAMINOTRANSFERILEU-RXN), EC 2.6.1.42
   2-oxoglutarate + L-isoleucine <-> (S)-3-methyl-2-oxopentanoate + L-glutamate  (system)
   Genes: NQ527_RS08695

L-isoleucine degradation I
1. branched-chain-amino-acid aminotransferase;isoleucine transaminase;L-isoleucine:2-oxoglutarate aminotransferase (BRANCHED-CHAINAMINOTRANSFERILEU-RXN), EC 2.6.1.42
   2-oxoglutarate + L-isoleucine <-> (S)-3-methyl-2-oxopentanoate + L-glutamate  (system)
   Genes: NQ527_RS08695

L-isoleucine degradation II
1. branched-chain-amino-acid aminotransferase;isoleucine transaminase;L-isoleucine:2-oxoglutarate aminotransferase (BRANCHED-CHAINAMINOTRANSFERILEU-RXN), EC 2.6.1.42
   2-oxoglutarate + L-isoleucine <-> (S)-3-methyl-2-oxopentanoate + L-glutamate  (system)
   Genes: NQ527_RS08695

lactose degradation III
1. lactose beta-galactosidase;lactose galactohydrolase;lactase (BETAGALACTOSID-RXN), EC 3.2.1.108
   LACT + H2O -> beta-D-galactopyranose + D-Glucose  (system)
   Genes: NQ527_RS01855 or NQ527_RS03385

3-dehydroquinate biosynthesis II (archaea)
1. aspartate kinase;aspartokinase (ASPARTATEKIN-RXN), EC 2.7.2.4
   ATP + L-aspartate -> ADP + L-aspartyl-4-phosphate  (system)
   Genes: NQ527_RS10355
2. aspartate semialdehyde dehydrogenase;aspartate-beta-semialdehyde dehydrogenase;aspartate-semialdehyde dehydrogenase (ASPARTATE-SEMIALDEHYDE-DEHYDROGENASE-RXN), EC 1.2.1.11
   L-aspartate 4-semialdehyde + NADP+ + phosphate <-> L-aspartyl-4-phosphate + NADPH + H+  (system)
   Genes: asd

L-homoserine biosynthesis
1. aspartate kinase;aspartokinase (ASPARTATEKIN-RXN), EC 2.7.2.4
   ATP + L-aspartate -> ADP + L-aspartyl-4-phosphate  (system)
   Genes: NQ527_RS10355
2. aspartate semialdehyde dehydrogenase;aspartate-beta-semialdehyde dehydrogenase;aspartate-semialdehyde dehydrogenase (ASPARTATE-SEMIALDEHYDE-DEHYDROGENASE-RXN), EC 1.2.1.11
   L-aspartate 4-semialdehyde + NADP+ + phosphate <-> L-aspartyl-4-phosphate + NADPH + H+  (system)
   Genes: asd

ectoine biosynthesis
1. aspartate kinase;aspartokinase (ASPARTATEKIN-RXN), EC 2.7.2.4
   ATP + L-aspartate -> ADP + L-aspartyl-4-phosphate  (system)
   Genes: NQ527_RS10355
2. aspartate semialdehyde dehydrogenase;aspartate-beta-semialdehyde dehydrogenase;aspartate-semialdehyde dehydrogenase (ASPARTATE-SEMIALDEHYDE-DEHYDROGENASE-RXN), EC 1.2.1.11
   L-aspartate 4-semialdehyde + NADP+ + phosphate <-> L-aspartyl-4-phosphate + NADPH + H+  (system)
   Genes: asd

grixazone biosynthesis
1. aspartate kinase;aspartokinase (ASPARTATEKIN-RXN), EC 2.7.2.4
   ATP + L-aspartate -> ADP + L-aspartyl-4-phosphate  (system)
   Genes: NQ527_RS10355
2. aspartate semialdehyde dehydrogenase;aspartate-beta-semialdehyde dehydrogenase;aspartate-semialdehyde dehydrogenase (ASPARTATE-SEMIALDEHYDE-DEHYDROGENASE-RXN), EC 1.2.1.11
   L-aspartate 4-semialdehyde + NADP+ + phosphate <-> L-aspartyl-4-phosphate + NADPH + H+  (system)
   Genes: asd

norspermidine biosynthesis
1. aspartate kinase;aspartokinase (ASPARTATEKIN-RXN), EC 2.7.2.4
   ATP + L-aspartate -> ADP + L-aspartyl-4-phosphate  (system)
   Genes: NQ527_RS10355
2. aspartate semialdehyde dehydrogenase;aspartate-beta-semialdehyde dehydrogenase;aspartate-semialdehyde dehydrogenase (ASPARTATE-SEMIALDEHYDE-DEHYDROGENASE-RXN), EC 1.2.1.11
   L-aspartate 4-semialdehyde + NADP+ + phosphate <-> L-aspartyl-4-phosphate + NADPH + H+  (system)
   Genes: asd

nitric oxide biosynthesis II (mammals)
1. arginosuccinate synthetase;argininosuccinate synthase (ARGSUCCINSYN-RXN), EC 6.3.4.5
   ATP + L-aspartate + L-citrulline -> AMP + L-arginino-succinate + diphosphate + H+  (system)
   Genes: WP_148356962.1
2. argininosuccinate lyase;argininosuccinase (ARGSUCCINLYA-RXN), EC 4.3.2.1
   L-arginino-succinate <-> L-arginine + fumarate  (system)
   Genes: argH

4-hydroxy-2(1H)-quinolone biosynthesis
1. anthranilate synthase (ANTHRANSYN-RXN), EC 4.1.3.27
   chorismate + L-glutamine <-> anthranilate + L-glutamate + H+ + pyruvate  (system)
   Genes: trpD or NQ527_RS10110 or trpE

acridone alkaloid biosynthesis
1. anthranilate synthase (ANTHRANSYN-RXN), EC 4.1.3.27
   chorismate + L-glutamine <-> anthranilate + L-glutamate + H+ + pyruvate  (system)
   Genes: trpD or NQ527_RS10110 or trpE

aminopropanol phosphate biosynthesis II
1. D-aminopropanol dehydrogenase (AMINOPROPDEHYDROG-RXN), EC 1.1.1.75
   aminoacetone + NADH + H+ -> (R)-1-aminopropan-2-ol + NAD+  (system)
   Genes: NQ527_RS07750

poly(glycerol phosphate) wall teichoic acid biosynthesis
1. polyisoprenyl-major teichoic acid--peptidoglycan teichoic acid transferase (TEICHOICSYN8-RXN)
   ditrans,octacis-undecaprenyldiphospho-[(N-acetyl-beta-D-glucosaminyl)-(1,4)-]-N-acetyl-alpha-D-muramoyl-L-alanyl-gamma-D-glutamyl-meso-2,6-diaminopimeloyl-D-alanyl-D-alanine + D-Alanyl-alanyl-poly(glycerolphosphate) + H2O -> di-trans,octa-cis-undecaprenyl phosphate + Gro-P-Teichoic-peptidoglycan + 2 H+ + di-trans,octa-cis-undecaprenyl diphosphate  (system)
   Genes: NQ527_RS05895

trehalose degradation VI (periplasmic)
1. aldose 1-epimerase (ALDOSE-1-EPIMERASE-RXN), EC 5.1.3.3
   alpha-D-glucopyranose <-> beta-D-glucopyranose  (system)
   Genes: NQ527_RS05340

L-alanine biosynthesis I
1. alanine racemase (ALARACECAT-RXN), EC 5.1.1.1
   L-alanine <-> D-alanine  (system)
   Genes: alr

L-alanine degradation I
1. alanine racemase (ALARACECAT-RXN), EC 5.1.1.1
   L-alanine <-> D-alanine  (system)
   Genes: alr

L-arginine degradation IV (arginine decarboxylase/agmatine deiminase pathway)
1. agmatine deaminase;agmatine iminohydrolase;agmatine deiminase (AGMATINE-DEIMINASE-RXN), EC 3.5.3.12
   agmatine + H2O -> ammonium + N-carbamoylputrescine  (system)
   Genes: WP_005603627.1
2. N-carbamoylputrescine amidohydrolase;N-carbamolyputrescine amidohydrolase (N-CARBAMOYLPUTRESCINE-AMIDASE-RXN), EC 3.5.1.53
   N-carbamoylputrescine + 2 H+ + H2O -> ammonium + CO2 + putrescine  (system)
   Genes: NQ527_RS01345

putrescine biosynthesis II
1. agmatine deaminase;agmatine iminohydrolase;agmatine deiminase (AGMATINE-DEIMINASE-RXN), EC 3.5.3.12
   agmatine + H2O -> ammonium + N-carbamoylputrescine  (system)
   Genes: WP_005603627.1
2. N-carbamoylputrescine amidohydrolase;N-carbamolyputrescine amidohydrolase (N-CARBAMOYLPUTRESCINE-AMIDASE-RXN), EC 3.5.1.53
   N-carbamoylputrescine + 2 H+ + H2O -> ammonium + CO2 + putrescine  (system)
   Genes: NQ527_RS01345

(aminomethyl)phosphonate degradation
1. adenine phosphoribosyltransferase (ADENPRIBOSYLTRAN-RXN), EC 2.4.2.7
   adenine + 5-phospho-alpha-D-ribose 1-diphosphate -> AMP + diphosphate  (system)
   Genes: NQ527_RS09080

adenine and adenosine salvage I
1. adenine phosphoribosyltransferase (ADENPRIBOSYLTRAN-RXN), EC 2.4.2.7
   adenine + 5-phospho-alpha-D-ribose 1-diphosphate -> AMP + diphosphate  (system)
   Genes: NQ527_RS09080

adenine and adenosine salvage II
1. adenine phosphoribosyltransferase (ADENPRIBOSYLTRAN-RXN), EC 2.4.2.7
   adenine + 5-phospho-alpha-D-ribose 1-diphosphate -> AMP + diphosphate  (system)
   Genes: NQ527_RS09080

glyphosate degradation III
1. adenine phosphoribosyltransferase (ADENPRIBOSYLTRAN-RXN), EC 2.4.2.7
   adenine + 5-phospho-alpha-D-ribose 1-diphosphate -> AMP + diphosphate  (system)
   Genes: NQ527_RS09080

L-cysteine biosynthesis VI (from L-methionine)
1. S-adenosylhomocysteine nucleosidase (ADENOSYLHOMOCYSTEINE-NUCLEOSIDASE-RXN), EC 3.2.2.9
   S-adenosyl-L-homocysteine + H2O -> adenine + S-ribosyl-L-homocysteine  (system)
   Genes: NQ527_RS00275
2. S-ribosylhomocysteine lyase (RIBOSYLHOMOCYSTEINASE-RXN), EC 4.4.1.21
   S-ribosyl-L-homocysteine -> autoinducer 2 + L-homocysteine  (system)
   Genes: NQ527_RS02045

S-adenosyl-L-methionine cycle I
1. S-adenosylhomocysteine nucleosidase (ADENOSYLHOMOCYSTEINE-NUCLEOSIDASE-RXN), EC 3.2.2.9
   S-adenosyl-L-homocysteine + H2O -> adenine + S-ribosyl-L-homocysteine  (system)
   Genes: NQ527_RS00275
2. S-ribosylhomocysteine lyase (RIBOSYLHOMOCYSTEINASE-RXN), EC 4.4.1.21
   S-ribosyl-L-homocysteine -> autoinducer 2 + L-homocysteine  (system)
   Genes: NQ527_RS02045

autoinducer AI-2 biosynthesis I
1. S-adenosylhomocysteine nucleosidase (ADENOSYLHOMOCYSTEINE-NUCLEOSIDASE-RXN), EC 3.2.2.9
   S-adenosyl-L-homocysteine + H2O -> adenine + S-ribosyl-L-homocysteine  (system)
   Genes: NQ527_RS00275
2. S-ribosylhomocysteine lyase (RIBOSYLHOMOCYSTEINASE-RXN), EC 4.4.1.21
   S-ribosyl-L-homocysteine -> autoinducer 2 + L-homocysteine  (system)
   Genes: NQ527_RS02045

autoinducer AI-2 biosynthesis II (Vibrio)
1. S-adenosylhomocysteine nucleosidase (ADENOSYLHOMOCYSTEINE-NUCLEOSIDASE-RXN), EC 3.2.2.9
   S-adenosyl-L-homocysteine + H2O -> adenine + S-ribosyl-L-homocysteine  (system)
   Genes: NQ527_RS00275
2. S-ribosylhomocysteine lyase (RIBOSYLHOMOCYSTEINASE-RXN), EC 4.4.1.21
   S-ribosyl-L-homocysteine -> autoinducer 2 + L-homocysteine  (system)
   Genes: NQ527_RS02045

adenine and adenosine salvage V
1. adenosine deaminase (ADENODEAMIN-RXN), EC 3.5.4.4
   adenosine + H+ + H2O -> ammonium + inosine  (system)
   Genes: add

purine deoxyribonucleosides degradation I
1. deoxyadenosine deaminase (ADDALT-RXN), EC 3.5.4.4
   2'-deoxyadenosine + H+ + H2O -> ammonium + 2'-deoxyinosine  (system)
   Genes: add

purine deoxyribonucleosides degradation II
1. deoxyadenosine deaminase (ADDALT-RXN), EC 3.5.4.4
   2'-deoxyadenosine + H+ + H2O -> ammonium + 2'-deoxyinosine  (system)
   Genes: add

fatty acid beta-oxidation (peroxisome, yeast)
1. fatty acid:CoA ligase (AMP-forming);Long-chain-fatty-acid--CoA ligase 5;fatty acid-CoA ligase;Long-chain-fatty-acid--CoA ligase ACSBG1;short chain acyl-CoA synthetase;Long-chain-fatty-acid--CoA ligase 6;fatty acyl-CoA synthetase;Long-chain-fatty-acid--CoA ligase 3;2,3,4-saturated fatty acyl-CoA ligase;long-chain acyl-CoA synthetase;Long-chain-fatty-acid--CoA ligase ACSBG2;Long-chain-fatty-acid--CoA ligase 4 (ACYLCOASYN-RXN), EC 6.2.1.3
   ATP + CoA + CPD66-39 -> AMP + diphosphate + Saturated-Fatty-Acyl-CoA  (system)
   Genes: NQ527_RS01035 or NQ527_RS06605

fatty acid beta-oxidation I
1. fatty acid:CoA ligase (AMP-forming);Long-chain-fatty-acid--CoA ligase 5;fatty acid-CoA ligase;Long-chain-fatty-acid--CoA ligase ACSBG1;short chain acyl-CoA synthetase;Long-chain-fatty-acid--CoA ligase 6;fatty acyl-CoA synthetase;Long-chain-fatty-acid--CoA ligase 3;2,3,4-saturated fatty acyl-CoA ligase;long-chain acyl-CoA synthetase;Long-chain-fatty-acid--CoA ligase ACSBG2;Long-chain-fatty-acid--CoA ligase 4 (ACYLCOASYN-RXN), EC 6.2.1.3
   ATP + CoA + CPD66-39 -> AMP + diphosphate + Saturated-Fatty-Acyl-CoA  (system)
   Genes: NQ527_RS01035 or NQ527_RS06605

fatty acid beta-oxidation II (peroxisome)
1. fatty acid:CoA ligase (AMP-forming);Long-chain-fatty-acid--CoA ligase 5;fatty acid-CoA ligase;Long-chain-fatty-acid--CoA ligase ACSBG1;short chain acyl-CoA synthetase;Long-chain-fatty-acid--CoA ligase 6;fatty acyl-CoA synthetase;Long-chain-fatty-acid--CoA ligase 3;2,3,4-saturated fatty acyl-CoA ligase;long-chain acyl-CoA synthetase;Long-chain-fatty-acid--CoA ligase ACSBG2;Long-chain-fatty-acid--CoA ligase 4 (ACYLCOASYN-RXN), EC 6.2.1.3
   ATP + CoA + CPD66-39 -> AMP + diphosphate + Saturated-Fatty-Acyl-CoA  (system)
   Genes: NQ527_RS01035 or NQ527_RS06605

fatty acid beta-oxidation VI (peroxisome)
1. fatty acid:CoA ligase (AMP-forming);Long-chain-fatty-acid--CoA ligase 5;fatty acid-CoA ligase;Long-chain-fatty-acid--CoA ligase ACSBG1;short chain acyl-CoA synthetase;Long-chain-fatty-acid--CoA ligase 6;fatty acyl-CoA synthetase;Long-chain-fatty-acid--CoA ligase 3;2,3,4-saturated fatty acyl-CoA ligase;long-chain acyl-CoA synthetase;Long-chain-fatty-acid--CoA ligase ACSBG2;Long-chain-fatty-acid--CoA ligase 4 (ACYLCOASYN-RXN), EC 6.2.1.3
   ATP + CoA + CPD66-39 -> AMP + diphosphate + Saturated-Fatty-Acyl-CoA  (system)
   Genes: NQ527_RS01035 or NQ527_RS06605

L-cysteine biosynthesis I
1. serine acetyltransferase;serine O-acetyltransferase (SERINE-O-ACETTRAN-RXN), EC 2.3.1.30
   acetyl-CoA + L-serine -> O-acetyl-L-serine + CoA  (system)
   Genes: cysE
2. cysteine synthase;L-cysteine synthase;O-acetylserine sulfhydrylase (ACSERLY-RXN), EC 2.5.1.47
   O-acetyl-L-serine + hydrogen sulfide <-> acetate + L-cysteine + H+  (system)
   Genes: cysK or NQ527_RS03160

CDP-ascarylose biosynthesis
1. CDP-3, 6-dideoxy-D-glycero-D-glycero-4-hexulose-5-epimerase (RXN-9188)
   CDP-4-dehydro-3,6-dideoxy-alpha-D-glucose <-> CDP-3,6-dideoxy-D-glycero-4-hexulose  (system)
   Genes: NQ527_RS11235

L-ornithine biosynthesis I
1. acetylornithine aminotransferase;acetylornithine transaminase;N-acetylornithine aminotransferase (ACETYLORNTRANSAM-RXN), EC 2.6.1.11
   2-oxoglutarate + N-acetyl-L-ornithine <-> N-acetyl-L-glutamate 5-semialdehyde + L-glutamate  (system)
   Genes: WP_081445391.1
2. acetylglutamate kinase (ACETYLGLUTKIN-RXN), EC 2.7.2.8
   N-acetyl-L-glutamate + ATP <-> ADP + N-acetylglutamyl-phosphate  (system)
   Genes: argB

L-homocysteine biosynthesis
1. O-acetylhomoserine sulfhydrylase (ACETYLHOMOSER-CYS-RXN), EC 2.5.1.49
   O-acetyl-L-homoserine + hydrogen sulfide <-> acetate + L-homocysteine + H+  (system)
   Genes: NQ527_RS08420 or NQ527_RS10405

(R)- and (S)-3-hydroxybutanoate biosynthesis (engineered)
1. acetyl-CoA C-acetyltransferase;acetoacetyl-CoA thiolase;acetyl-CoA acetyltransferase;acetoacetyl-CoA beta-ketothiolase (ACETYL-COA-ACETYLTRANSFER-RXN), EC 2.3.1.9
   2 acetyl-CoA <-> acetoacetyl-CoA + CoA  (system)
   Genes: NQ527_RS07725
2. (S)-3-hydroxybutyryl-CoA dehydrogenase;hydroxybutyryl-coA dehydrogenase;(S)-3-hydroxybutanoyl-CoA dehydrogeanse (RXN-11662), EC 1.1.1.35
   NAD+ + (S)-3-hydroxybutanoyl-CoA <-> acetoacetyl-CoA + NADH + H+  (system)
   Genes: NQ527_RS07715

2-methylpropene degradation
1. acetyl-CoA C-acetyltransferase;acetoacetyl-CoA thiolase;acetyl-CoA acetyltransferase;acetoacetyl-CoA beta-ketothiolase (ACETYL-COA-ACETYLTRANSFER-RXN), EC 2.3.1.9
   2 acetyl-CoA <-> acetoacetyl-CoA + CoA  (system)
   Genes: NQ527_RS07725
2. (S)-3-hydroxybutyryl-CoA dehydrogenase;hydroxybutyryl-coA dehydrogenase;(S)-3-hydroxybutanoyl-CoA dehydrogeanse (RXN-11662), EC 1.1.1.35
   NAD+ + (S)-3-hydroxybutanoyl-CoA <-> acetoacetyl-CoA + NADH + H+  (system)
   Genes: NQ527_RS07715

acetoacetate degradation (to acetyl CoA)
1. acetyl-CoA C-acetyltransferase;acetoacetyl-CoA thiolase;acetyl-CoA acetyltransferase;acetoacetyl-CoA beta-ketothiolase (ACETYL-COA-ACETYLTRANSFER-RXN), EC 2.3.1.9
   2 acetyl-CoA <-> acetoacetyl-CoA + CoA  (system)
   Genes: NQ527_RS07725

acetyl-CoA fermentation to butanoate II
1. acetyl-CoA C-acetyltransferase;acetoacetyl-CoA thiolase;acetyl-CoA acetyltransferase;acetoacetyl-CoA beta-ketothiolase (ACETYL-COA-ACETYLTRANSFER-RXN), EC 2.3.1.9
   2 acetyl-CoA <-> acetoacetyl-CoA + CoA  (system)
   Genes: NQ527_RS07725
2. butyryl-CoA dehydrogenase;butanoyl-CoA dehydrogenase (BUTYRYL-COA-DEHYDROGENASE-RXN), EC 1.3.8.1
   butanoyl-CoA + ETF-Oxidized + H+ <-> crotonyl-CoA + ETF-Reduced  (system)
   Genes: NQ527_RS07710
   Evidence: PMID 13130521, 13319294, 13130522, 7601336

ethylmalonyl-CoA pathway
1. acetyl-CoA C-acetyltransferase;acetoacetyl-CoA thiolase;acetyl-CoA acetyltransferase;acetoacetyl-CoA beta-ketothiolase (ACETYL-COA-ACETYLTRANSFER-RXN), EC 2.3.1.9
   2 acetyl-CoA <-> acetoacetyl-CoA + CoA  (system)
   Genes: NQ527_RS07725